# Metabolic pathways - Hymenobacter swuensis (part 7 of 8)
KEGG pathway hsw01100
Organism: Hymenobacter swuensis (Prokaryotes > Bacteria > Bacteroidota > Hymenobacter)
Derived from the reference map by orthology, which does not show that the pathway is active here.

Further reactions:
* D-Fructose 1-phosphate <=> Glycerone phosphate. D-Fructose 1-phosphate <=> Glycerone phosphate + D-Glyceraldehyde (R02568, EC 4.1.2.13). Catalysed by fructose-bisphosphate aldolase, class II: Hsw_0751.
* alpha-D-Glucose <=> beta-D-Glucose (R01602, EC 5.1.3.3). Catalysed by aldose 1-epimerase: Hsw_2684, Hsw_2700.
* alpha-D-Glucose <=> Dextrin. Dextrin + H2O <=> D-Glucose + Dextrin (R01791, EC 3.2.1.10, 3.2.1.3). Catalysed by oligo-1,6-glucosidase: Hsw_1715; glucan 1,4-alpha-glucosidase: Hsw_0461, Hsw_1788.
* CTP <=> CMP. CTP + H2O <=> CMP + Diphosphate (R00515, EC 3.6.1.-). Catalysed by nucleoside triphosphate pyrophosphatase: Hsw_2209.
* CMP <=> Cytidine. CMP + H2O <=> Cytidine + Orthophosphate (R00511, EC 3.1.3.5). Catalysed by 5'-nucleotidase: Hsw_3185; 5'/3'-nucleotidase: Hsw_1976.
* Cytidine <=> Uridine. Cytidine + H2O <=> Uridine + Ammonia (R01878, EC 3.5.4.5). Catalysed by cytidine deaminase: Hsw_2510.
* Uracil <=> Cytosine. Cytosine + H2O <=> Uracil + Ammonia (R00974, EC 3.5.4.1). Catalysed by cytosine/creatinine deaminase: Hsw_2500.
* CMP <=> Cytidine. ATP + Cytidine <=> ADP + CMP (R00513, EC 2.7.1.48). Catalysed by uridine kinase: Hsw_3449.
* CMP <=> Cytidine. UTP + Cytidine <=> UDP + CMP (R00516). Catalysed by uridine kinase: Hsw_3449.
* CMP <=> Cytidine. GTP + Cytidine <=> GDP + CMP (R00517, EC 2.7.1.48). Catalysed by uridine kinase: Hsw_3449.
* CMP <=> Cytidine. dATP + Cytidine <=> dADP + CMP (R01548). Catalysed by uridine kinase: Hsw_3449.
* CMP <=> Cytidine. dGTP + Cytidine <=> dGDP + CMP (R02091). Catalysed by uridine kinase: Hsw_3449.
* CMP <=> Cytidine. dCTP + Cytidine <=> dCDP + CMP (R02371). Catalysed by uridine kinase: Hsw_3449.
* CMP <=> Cytidine. dUTP + Cytidine <=> dUDP + CMP (R02372). Catalysed by uridine kinase: Hsw_3449.
* CDP <=> CMP. ATP + CMP <=> ADP + CDP (R00512, EC 2.7.4.25). Catalysed by CMP/dCMP kinase: Hsw_0653.
* dCTP <=> dUTP. dCTP + H2O <=> dUTP + Ammonia (R02325, EC 3.5.4.13). Catalysed by dCTP deaminase: Hsw_2730.
* L-Serine <=> Dehydroalanine. L-Serine <=> Dehydroalanine + H2O (R00590, EC 4.3.1.17). Catalysed by L-serine dehydratase: Hsw_0298, Hsw_2272.
* L-Serine <=> L-Cysteine. L-Serine + Hydrogen sulfide <=> L-Cysteine + H2O (R00891, EC 4.2.1.22). Catalysed by cystathionine beta-synthase: Hsw_0648.
* L-Serine <=> 5,10-Methylenetetrahydromethanopterin. L-Serine + 5,6,7,8-Tetrahydromethanopterin <=> 5,10-Methylenetetrahydromethanopterin + Glycine + H2O (R09099, EC 2.1.2.1). Catalysed by glycine hydroxymethyltransferase: Hsw_4185.
* Chitin <=> N-Acetyl-D-glucosamine. Chitin + H2O <=> N-Acetyl-D-glucosamine + Chitin (R01206, EC 3.2.1.14). Catalysed by chitinase: Hsw_1331.
* Chitin <=> Chitobiose. Chitin + H2O <=> Chitobiose + Chitin (R02334, EC 3.2.1.14). Catalysed by chitinase: Hsw_1331.
* Chitobiose <=> N-Acetyl-D-glucosamine. Chitobiose + H2O <=> 2 N-Acetyl-D-glucosamine (R00022, EC 3.2.1.52). Catalysed by beta-N-acetylhexosaminidase: Hsw_0851, Hsw_1035; hexosaminidase: Hsw_2840, Hsw_3101.
* Uroporphyrinogen I <=> Coproporphyrinogen I. Uroporphyrinogen I <=> Coproporphyrinogen I + 4 CO2 (R04972, EC 4.1.1.37). Catalysed by uroporphyrinogen decarboxylase: Hsw_1057.
* Protoporphyrin <=> Magnesium protoporphyrin. ATP + Protoporphyrin + Magnesium cation + H2O <=> ADP + Orthophosphate + Magnesium protoporphyrin + 2 H+ (R03877, EC 6.6.1.1). Catalysed by magnesium chelatase subunit I: Hsw_2544.
* Heme <=> Heme O. Heme + H2O + trans,trans-Farnesyl diphosphate <=> Heme O + Diphosphate (R07411, EC 2.5.1.141). Catalysed by heme o synthase: Hsw_3112.
* Heme O <=> Heme A. Heme O + H2O + 2 Acceptor <=> Heme A + 2 Reduced acceptor (R07412, EC 1.17.99.9). Catalysed by heme a synthase: Hsw_3113.
* Hydroxyproline <=> L-1-Pyrroline-3-hydroxy-5-carboxylate. Hydroxyproline + NAD+ <=> L-1-Pyrroline-3-hydroxy-5-carboxylate + NADH + H+ (R03291, EC 1.5.1.2). Catalysed by pyrroline-5-carboxylate reductase: Hsw_1969.
* Hydroxyproline <=> L-1-Pyrroline-3-hydroxy-5-carboxylate. Hydroxyproline + NADP+ <=> L-1-Pyrroline-3-hydroxy-5-carboxylate + NADPH + H+ (R03293, EC 1.5.1.2). Catalysed by pyrroline-5-carboxylate reductase: Hsw_1969.
* alpha-D-Ribose 1-phosphate <=> D-Ribose 5-phosphate (R01057, EC 5.4.2.2). Catalysed by phosphoglucomutase: Hsw_2872.
* UMP <=> UTP. UTP + H2O <=> UMP + Diphosphate (R00662, EC 3.6.1.-). Catalysed by nucleoside triphosphate pyrophosphatase: Hsw_2209.
* UMP <=> Uridine. UMP + H2O <=> Uridine + Orthophosphate (R00963, EC 3.1.3.5). Catalysed by 5'-nucleotidase: Hsw_3185; 5'/3'-nucleotidase: Hsw_1976.
* UMP <=> Uracil. UMP + Diphosphate <=> Uracil + 5-Phospho-alpha-D-ribose 1-diphosphate (R00966, EC 2.4.2.9). Catalysed by uracil phosphoribosyltransferase: Hsw_0439.
* UMP <=> Uridine. UTP + Uridine <=> UDP + UMP (R00967). Catalysed by uridine kinase: Hsw_3449.
* UMP <=> Uridine. GTP + Uridine <=> GDP + UMP (R00968, EC 2.7.1.48). Catalysed by uridine kinase: Hsw_3449.
* UMP <=> Uridine. ITP + Uridine <=> IDP + UMP (R00970). Catalysed by uridine kinase: Hsw_3449.
* UMP <=> Uridine. dGTP + Uridine <=> dGDP + UMP (R01880). Catalysed by uridine kinase: Hsw_3449.
* UMP <=> Uridine. dTTP + Uridine <=> dTDP + UMP (R02097). Catalysed by uridine kinase: Hsw_3449.
* UMP <=> Uridine. dCTP + Uridine <=> dCDP + UMP (R02327). Catalysed by uridine kinase: Hsw_3449.
* UMP <=> Uridine. dUTP + Uridine <=> dUDP + UMP (R02332). Catalysed by uridine kinase: Hsw_3449.
* Riboflavin <=> FMN. FMN + H2O <=> Riboflavin + Orthophosphate (R00548, EC 3.1.3.2). Catalysed by tartrate-resistant acid phosphatase type 5: Hsw_0070.
* Thiamin diphosphate <=> Thiamin monophosphate. Thiamin diphosphate + H2O <=> Thiamin monophosphate + Orthophosphate (R00615, EC 3.6.1.-). Catalysed by ribosome biogenesis GTPase / thiamine phosphate phosphatase: Hsw_2525.
* Thiamin diphosphate <=> Thiamin triphosphate. Thiamin diphosphate + ADP <=> Thiamin triphosphate + AMP (R11319, EC 2.7.4.3). Catalysed by adenylate kinase: Hsw_0830.
* Inositol 1-phosphate <=> myo-Inositol. Inositol 1-phosphate + H2O <=> myo-Inositol + Orthophosphate (R01185, EC 3.1.3.25). Catalysed by myo-inositol-1(or 4)-monophosphatase: Hsw_4174.
* Menaquinone <=> Menaquinol. Menaquinone + H+ + NADH <=> Menaquinol + NAD+ (R02964, EC 1.6.5.2). Catalysed by NAD(P)H dehydrogenase (quinone): Hsw_3656; NAD(P)H dehydrogenase (quinone): Hsw_2339, Hsw_PA0056.
* 2-Polyprenyl-6-methoxy-1,4-benzoquinone <=> 2-Polyprenyl-3-methyl-6-methoxy-1,4-benzoquinone. 2-Polyprenyl-6-methoxy-1,4-benzoquinone + S-Adenosyl-L-methionine <=> 2-Polyprenyl-3-methyl-6-methoxy-1,4-benzoquinone + S-Adenosyl-L-homocysteine (R08774). Catalysed by demethylmenaquinone methyltransferase / 2-methoxy-6-polyprenyl-1,4-benzoquinol methylase: Hsw_2514.
* meso-2,6-Diaminoheptanedioate <=> UDP-N-acetylmuramoyl-L-alanyl-gamma-D-glutamyl-meso-2,6-diaminopimelate. ATP + UDP-N-acetylmuramoyl-L-alanyl-D-glutamate + meso-2,6-Diaminoheptanedioate <=> ADP + Orthophosphate + UDP-N-acetylmuramoyl-L-alanyl-gamma-D-glutamyl-meso-2,6-diaminopimelate (R02788, EC 6.3.2.13). Catalysed by UDP-N-acetylmuramoyl-L-alanyl-D-glutamate--2,6-diaminopimelate ligase: Hsw_1170.
* UDP-N-acetylmuramoyl-L-alanyl-gamma-D-glutamyl-meso-2,6-diaminopimelate <=> UDP-N-acetylmuramoyl-L-alanyl-D-glutamyl-6-carboxy-L-lysyl-D-alanyl-D-alanine. ATP + UDP-N-acetylmuramoyl-L-alanyl-gamma-D-glutamyl-meso-2,6-diaminopimelate + D-Alanyl-D-alanine <=> ADP + Orthophosphate + UDP-N-acetylmuramoyl-L-alanyl-D-glutamyl-6-carboxy-L-lysyl-D-alanyl-D-alanine (R04617, EC 6.3.2.10). Catalysed by Alr-MurF fusion protein: Hsw_0324; UDP-N-acetylmuramoyl-tripeptide--D-alanyl-D-alanine ligase: Hsw_3784.
* UDP-N-acetylmuramoyl-L-alanyl-D-glutamyl-6-carboxy-L-lysyl-D-alanyl-D-alanine <=> Undecaprenyl-diphospho-N-acetylmuramoyl-L-alanyl-D-glutamyl-meso-2,6-diaminopimeloyl-D-alanyl-D-alanine. UDP-N-acetylmuramoyl-L-alanyl-D-glutamyl-6-carboxy-L-lysyl-D-alanyl-D-alanine + di-trans,poly-cis-Undecaprenyl phosphate <=> UMP + Undecaprenyl-diphospho-N-acetylmuramoyl-L-alanyl-D-glutamyl-meso-2,6-diaminopimeloyl-D-alanyl-D-alanine (R05630, EC 2.7.8.13). Catalysed by phospho-N-acetylmuramoyl-pentapeptide-transferase: Hsw_1171.
* Undecaprenyl-diphospho-N-acetylmuramoyl-L-alanyl-D-glutamyl-meso-2,6-diaminopimeloyl-D-alanyl-D-alanine <=> Undecaprenyl-diphospho-N-acetylmuramoyl-(N-acetylglucosamine)-L-alanyl-D-glutamyl-meso-2,6-diaminopimeloyl-D-alanyl-D-alanine. Undecaprenyl-diphospho-N-acetylmuramoyl-L-alanyl-D-glutamyl-meso-2,6-diaminopimeloyl-D-alanyl-D-alanine + UDP-N-acetyl-alpha-D-glucosamine <=> Undecaprenyl-diphospho-N-acetylmuramoyl-(N-acetylglucosamine)-L-alanyl-D-glutamyl-meso-2,6-diaminopimeloyl-D-alanyl-D-alanine + UDP (R05032, EC 2.4.1.227). Catalysed by UDP-N-acetylglucosamine--N-acetylmuramyl-(pentapeptide) pyrophosphoryl-undecaprenol N-acetylglucosamine transferase: Hsw_1175.
* Sucrose <=> D-Glucose + D-Fructose. Sucrose + H2O <=> D-Fructose + D-Glucose (R00801, EC 3.2.1.10, 3.2.1.20). Catalysed by oligo-1,6-glucosidase: Hsw_1715; alpha-glucosidase: Hsw_1017.
* alpha,alpha-Trehalose <=> D-Glucose. alpha,alpha-Trehalose + H2O <=> 2 D-Glucose (R00010, EC 3.2.1.28). Catalysed by alpha,alpha-trehalase: Hsw_0149.
* UDP-glucose <=> alpha,alpha'-Trehalose 6-phosphate. UDP-glucose + alpha-D-Glucose 6-phosphate <=> UDP + alpha,alpha'-Trehalose 6-phosphate (R02737, EC 2.4.1.15). Catalysed by trehalose 6-phosphate synthase/phosphatase: Hsw_1776.
* alpha,alpha'-Trehalose 6-phosphate <=> alpha,alpha-Trehalose. alpha,alpha'-Trehalose 6-phosphate + H2O <=> alpha,alpha-Trehalose + Orthophosphate (R02778, EC 3.1.3.12). Catalysed by trehalose 6-phosphate synthase/phosphatase: Hsw_1776.
* Cellobiose <=> D-Glucose. Cellobiose + H2O <=> 2 D-Glucose (R00306, EC 3.2.1.21). Catalysed by beta-glucosidase: Hsw_1448, Hsw_1825, Hsw_2833, Hsw_3933; beta-glucosidase: Hsw_2448.
* Cellulose <=> Cellodextrin. Cellulose + H2O <=> Cellulose + Cellodextrin (R11307, EC 3.2.1.4). Catalysed by endoglucanase: Hsw_1037, Hsw_1830, Hsw_1831, Hsw_4192.
* Cellodextrin <=> Cellobiose. Cellodextrin + (n-2) H2O <=> (n-2) D-Glucose + Cellobiose (R02887, EC 3.2.1.21). Catalysed by beta-glucosidase: Hsw_1448, Hsw_1825, Hsw_2833, Hsw_3933; beta-glucosidase: Hsw_2448.
* Cellodextrin <=> Cellobiose (R11308, EC 3.2.1.4). Catalysed by endoglucanase: Hsw_1037, Hsw_1830, Hsw_1831, Hsw_4192.
* beta-D-Glucoside <=> D-Glucose. beta-D-Glucoside + H2O <=> D-Glucose + ROH (R03527, EC 3.2.1.21). Catalysed by beta-glucosidase: Hsw_1448, Hsw_1825, Hsw_2833, Hsw_3933; beta-glucosidase: Hsw_2448.
* D-Glucuronolactone <=> D-Glucarate. D-Glucuronolactone + NAD+ + 2 H2O <=> D-Glucarate + NADH + H+ (R02957, EC 1.2.1.3). Catalysed by aldehyde dehydrogenase (NAD+): Hsw_3846.
* L-Arabinose <=> L-Ribulose (R01761, EC 5.3.1.4). Catalysed by L-arabinose isomerase: Hsw_2681.
* Indole-3-acetaldehyde <=> Indole-3-acetate. Indole-3-acetaldehyde + NAD+ + H2O <=> Indole-3-acetate + NADH + H+ (R02678, EC 1.2.1.3). Catalysed by aldehyde dehydrogenase (NAD+): Hsw_3846.
* (Indol-3-yl)acetamide <=> Indole-3-acetate. (Indol-3-yl)acetamide + H2O <=> Indole-3-acetate + Ammonia (R03096, EC 3.5.1.4). Catalysed by amidase: Hsw_1327.
* Phenylacetyl-CoA <=> Phenylacetic acid. Phenylacetyl-CoA + H2O <=> Phenylacetic acid + CoA (R09840, EC 3.1.2.-). Catalysed by acyl-CoA thioesterase: Hsw_1455.
* L-Formylkynurenine <=> Formylanthranilate. L-Formylkynurenine + H2O <=> Formylanthranilate + L-Alanine (R03936, EC 3.7.1.3). Catalysed by kynureninase: Hsw_0112.
* Formylanthranilate <=> Anthranilate. Formylanthranilate + H2O <=> Formate + Anthranilate (R00988, EC 3.5.1.9). Catalysed by arylformamidase: Hsw_1306.
* Anthranilate <=> L-Kynurenine. L-Kynurenine + H2O <=> Anthranilate + L-Alanine (R00987, EC 3.7.1.3). Catalysed by kynureninase: Hsw_0112.
* 3-Hydroxyanthranilate <=> Cinnavalininate. 2 3-Hydroxyanthranilate + 4 Oxygen <=> Cinnavalininate + 2 Superoxide + 2 Hydrogen peroxide + 2 H+ (R02670, EC 1.11.1.21, 1.11.1.6). Catalysed by catalase: Hsw_0762, Hsw_2903; catalase-peroxidase: Hsw_1335.
* Nicotinate D-ribonucleotide <=> Nicotinate. Nicotinate D-ribonucleotide + Diphosphate + ADP + Orthophosphate <=> Nicotinate + 5-Phospho-alpha-D-ribose 1-diphosphate + ATP + H2O + H+ (R01724, EC 6.3.4.21). Catalysed by nicotinate phosphoribosyltransferase: Hsw_3806.
* Nicotinate <=> Nicotinamide. Nicotinamide + H2O <=> Nicotinate + Ammonia (R01268, EC 3.5.1.19). Catalysed by nicotinamidase/pyrazinamidase: Hsw_1416.
* Nicotinate D-ribonucleotide <=> Nicotinate D-ribonucleoside. Nicotinate D-ribonucleotide + H2O <=> Nicotinate D-ribonucleoside + Orthophosphate (R03346, EC 3.1.3.5). Catalysed by 5'-nucleotidase: Hsw_3185; 5'/3'-nucleotidase: Hsw_1976.
* Nicotinate D-ribonucleoside <=> Nicotinate. Nicotinate D-ribonucleoside + Orthophosphate <=> Nicotinate + alpha-D-Ribose 1-phosphate + H+ (R02295, EC 2.4.2.1). Catalysed by purine-nucleoside phosphorylase: Hsw_1103.
* NAD+ <=> NADP+. ATP + NAD+ <=> ADP + NADP+ (R00104, EC 2.7.1.23). Catalysed by NAD+ kinase: Hsw_0342.
* NAD+ <=> Nicotinamide. NAD+ + Histone N6-acetyl-L-lysine + H2O <=> Nicotinamide + Histone-L-lysine + O-Acetyl-ADP-ribose + H+ (R10633, EC 2.3.1.286). Catalysed by NAD-dependent protein deacetylase/lipoamidase: Hsw_2624.
* NAD+ <=> Nicotinamide. NAD+ + Protein N6-acetyl-L-lysine + H2O <=> Nicotinamide + Protein lysine + O-Acetyl-ADP-ribose + H+ (R10634, EC 2.3.1.286). Catalysed by NAD-dependent protein deacetylase/lipoamidase: Hsw_2624.
* dGDP <=> dGTP. dGTP + Pyruvate <=> dGDP + Phosphoenolpyruvate (R01858, EC 2.7.1.40). Catalysed by pyruvate kinase: Hsw_0742.
* dGDP <=> dGMP. ATP + dGMP <=> ADP + dGDP (R02090, EC 2.7.4.8). Catalysed by guanylate kinase: Hsw_3627.
* dCDP <=> dCMP. ATP + dCMP <=> ADP + dCDP (R01665, EC 2.7.4.25). Catalysed by CMP/dCMP kinase: Hsw_0653.
* 4-Methyl-2-oxopentanoate <=> L-Leucine. L-Leucine + H2O + NAD+ <=> 4-Methyl-2-oxopentanoate + Ammonia + NADH + H+ (R01088, EC 1.4.1.9). Catalysed by leucine dehydrogenase: Hsw_4123.
* Links Enzyme N6-(lipoyl)lysine + 4-Methyl-2-oxopentanoate and [Dihydrolipoyllysine-residue (2-methylpropanoyl)transferase] S-(3-methylbutanoyl)dihydrolipoyllysine. 4-Methyl-2-oxopentanoate + Enzyme N6-(lipoyl)lysine <=> [Dihydrolipoyllysine-residue (2-methylpropanoyl)transferase] S-(3-methylbutanoyl)dihydrolipoyllysine + CO2 (R01702, EC 1.2.4.4). Catalysed by 2-oxoisovalerate dehydrogenase E1 component: Hsw_2289, Hsw_3914.
* L-Alanine <=> Pyruvate. L-Alanine + NAD+ + H2O <=> Pyruvate + Ammonia + NADH + H+ (R00396, EC 1.4.1.1). Catalysed by alanine dehydrogenase: Hsw_1482, Hsw_1897.
* L-Alanine <=> D-Alanine (R00401, EC 5.1.1.1). Catalysed by Alr-MurF fusion protein: Hsw_0324.
* 2,3-Dihydroxytoluene <=> 2-Hydroxy-6-keto-2,4-heptadienoate. 2,3-Dihydroxytoluene + Oxygen <=> 2-Hydroxy-6-keto-2,4-heptadienoate (R04089, EC 1.13.11.2). Catalysed by catechol 2,3-dioxygenase: Hsw_PA0091.
* 4-Guanidinobutanamide <=> 4-Guanidinobutanoate. 4-Guanidinobutanamide + H2O <=> 4-Guanidinobutanoate + Ammonia (R03180, EC 3.5.1.4). Catalysed by amidase: Hsw_1327.
* 4-Guanidinobutanoate <=> 4-Aminobutanoate. 4-Guanidinobutanoate + H2O <=> 4-Aminobutanoate + Urea (R01990, EC 3.5.3.7). Catalysed by guanidinobutyrase: Hsw_1593.
* Indole <=> L-Tryptophan. L-Serine + Indole <=> L-Tryptophan + H2O (R00674, EC 4.2.1.20). Catalysed by tryptophan synthase alpha chain: Hsw_1511; tryptophan synthase beta chain: Hsw_1510.
* Pyridoxal phosphate <=> Pyridoxamine phosphate. Pyridoxamine phosphate + H2O + Oxygen <=> Pyridoxal phosphate + Ammonia + Hydrogen peroxide (R00277, EC 1.4.3.5). Catalysed by pyridoxamine 5'-phosphate oxidase: Hsw_2211.
* D-Gluconic acid <=> D-Glucono-1,5-lactone. D-Glucono-1,5-lactone + H2O <=> D-Gluconic acid (R01519, EC 3.1.1.17). Catalysed by gluconolactonase: Hsw_0148, Hsw_1313.
* D-Glucono-1,5-lactone <=> beta-D-Glucose. beta-D-Glucose + NAD+ <=> D-Glucono-1,5-lactone + NADH + H+ (R01520, EC 1.1.1.47). Catalysed by glucose 1-dehydrogenase: Hsw_1304.
* D-Glucono-1,5-lactone <=> beta-D-Glucose. beta-D-Glucose + NADP+ <=> D-Glucono-1,5-lactone + NADPH + H+ (R01521, EC 1.1.1.47). Catalysed by glucose 1-dehydrogenase: Hsw_1304.
* 2-Dehydro-3-deoxy-D-gluconate <=> (4S)-4,6-Dihydroxy-2,5-dioxohexanoate. 2-Dehydro-3-deoxy-D-gluconate + NAD+ <=> (4S)-4,6-Dihydroxy-2,5-dioxohexanoate + NADH + H+ (R01542, EC 1.1.1.127). Catalysed by 2-dehydro-3-deoxy-D-gluconate 5-dehydrogenase: Hsw_1538.
* O-Phospho-L-serine <=> L-Cysteine. O-Phospho-L-serine + Hydrogen sulfide <=> L-Cysteine + Orthophosphate (R07274, EC 2.5.1.47). Catalysed by cysteine synthase: Hsw_0788.
* Thymidine <=> dTMP. ATP + Thymidine <=> ADP + dTMP (R01567, EC 2.7.1.21). Catalysed by thymidine kinase: Hsw_0501.
* dTTP <=> dTMP. dTTP + H2O <=> dTMP + Diphosphate (R11323, EC 3.6.1.-). Catalysed by nucleoside triphosphate pyrophosphatase: Hsw_2209.
* Thymidine <=> dTMP. dTMP + H2O <=> Thymidine + Orthophosphate (R01569, EC 3.1.3.5). Catalysed by 5'-nucleotidase: Hsw_3185; 5'/3'-nucleotidase: Hsw_1976.
* 7,8-Diaminononanoate <=> 8-Amino-7-(carboxyamino)nonanoate. 7,8-Diaminononanoate + CO2 <=> 8-Amino-7-(carboxyamino)nonanoate (R12933, EC 6.3.3.3). Catalysed by dethiobiotin synthetase: Hsw_1572.
* 3-Hydroxypimeloyl-CoA <=> 3-Oxopimeloyl-CoA. 3-Hydroxypimeloyl-CoA + NAD+ <=> 3-Oxopimeloyl-CoA + NADH + H+ (R05305, EC 1.1.1.35). Catalysed by 3-hydroxyacyl-CoA dehydrogenase: Hsw_0376.
* 3-Oxopimeloyl-CoA <=> Glutaryl-CoA. 3-Oxopimeloyl-CoA + CoA <=> Glutaryl-CoA + Acetyl-CoA (R05586, EC 2.3.1.16). Catalysed by acetyl-CoA acyltransferase: Hsw_0378.
* Biotin <=> Biotinyl-5'-AMP. ATP + Biotin <=> Diphosphate + Biotinyl-5'-AMP (R01074, EC 6.3.4.15). Catalysed by BirA family transcriptional regulator, biotin operon repressor / biotin---[acetyl-CoA-carboxylase] ligase: Hsw_3412.
* Biotinyl-5'-AMP <=> Holo-[carboxylase]. Biotinyl-5'-AMP + Apo-[carboxylase] <=> AMP + Holo-[carboxylase] (R05145, EC 6.3.4.15). Catalysed by BirA family transcriptional regulator, biotin operon repressor / biotin---[acetyl-CoA-carboxylase] ligase: Hsw_3412.
* Allantoate <=> (S)-Ureidoglycine. Allantoate + H2O <=> (S)-Ureidoglycine + Ammonia + CO2 (R02423, EC 3.5.3.9). Catalysed by allantoate deiminase: Hsw_2656.
* (S)-Ureidoglycine <=> (S)-Ureidoglycolate. (S)-Ureidoglycine + H2O <=> (S)-Ureidoglycolate + Ammonia (R05554, EC 3.5.3.26). Catalysed by (S)-ureidoglycine aminohydrolase: Hsw_2655.
* Urea <=> HCO3-. Urea + 2 H2O <=> HCO3- + 2 Ammonia (R13420, EC 3.5.1.5). Catalysed by urease subunit alpha: Hsw_0556; urease subunit gamma/beta: Hsw_0554.
* HCO3- <=> CO2. HCO3- + H+ <=> CO2 + H2O (R10092, EC 4.2.1.1). Catalysed by carbonic anhydrase: Hsw_1210, Hsw_2770.
* Starch <=> alpha-D-Glucose. Starch + H2O <=> D-Glucose + Starch (R01790, EC 3.2.1.3). Catalysed by glucan 1,4-alpha-glucosidase: Hsw_0461, Hsw_1788.
* Starch <=> Dextrin. Starch <=> Dextrin + Maltose (R02112, EC 3.2.1.1). Catalysed by alpha-amylase: Hsw_1364, Hsw_2604, Hsw_3560.
* Maltodextrin <=> Maltose. Maltodextrin + H2O <=> Maltose (R11262, EC 3.2.1.1). Catalysed by alpha-amylase: Hsw_1364, Hsw_2604, Hsw_3560.
* Maltose <=> D-Glucose. Maltose + H2O <=> 2 D-Glucose (R00028, EC 3.2.1.20). Catalysed by alpha-glucosidase: Hsw_1017.
* Maltose <=> D-Glucose. Amylose + n D-Glucose <=> n Maltose (R05196, EC 2.4.1.25). Catalysed by 4-alpha-glucanotransferase: Hsw_4068.
* Tetrahydrobiopterin <=> 4a-Hydroxytetrahydrobiopterin. L-Phenylalanine + Tetrahydrobiopterin + Oxygen <=> L-Tyrosine + 4a-Hydroxytetrahydrobiopterin (R07211, EC 1.14.16.1). Catalysed by phenylalanine-4-hydroxylase: Hsw_1516, Hsw_1517.
* 4a-Hydroxytetrahydrobiopterin <=> Dihydrobiopterin. 4a-Hydroxytetrahydrobiopterin <=> Dihydrobiopterin + H2O (R04734, EC 4.2.1.96). Catalysed by 4a-hydroxytetrahydrobiopterin dehydratase: Hsw_4177.
* Tetrahydrobiopterin <=> 7,8-Dihydrobiopterin. Tetrahydrobiopterin + NADP+ <=> 7,8-Dihydrobiopterin + NADPH + H+ (R11765, EC 1.5.1.3). Catalysed by dihydrofolate reductase: Hsw_1295.
* Naringenin <=> Naringenin 7-O-beta-D-glucoside. Naringenin 7-O-beta-D-glucoside + H2O <=> Naringenin + beta-D-Glucose (R13081, EC 3.2.1.21). Catalysed by beta-glucosidase: Hsw_1448, Hsw_1825, Hsw_2833, Hsw_3933; beta-glucosidase: Hsw_2448.
* (S)-4-Hydroxymandelonitrile <=> Dhurrin. Dhurrin + H2O <=> (S)-4-Hydroxymandelonitrile + beta-D-Glucose (R10035, EC 3.2.1.21). Catalysed by beta-glucosidase: Hsw_1448, Hsw_1825, Hsw_2833, Hsw_3933; beta-glucosidase: Hsw_2448.
* N-Acylsphingosine <=> Glucosylceramide. Glucosylceramide + H2O <=> D-Glucose + N-Acylsphingosine (R01498, EC 3.2.1.45). Catalysed by glucosylceramidase: Hsw_1827, Hsw_1828, Hsw_1832.
* L-Ribulose 5-phosphate <=> L-Ribulose. ATP + L-Ribulose <=> ADP + L-Ribulose 5-phosphate (R02439, EC 2.7.1.16). Catalysed by L-ribulokinase: Hsw_2683.
* Formaldehyde <=> Formate. Formaldehyde + NAD+ + H2O <=> Formate + NADH + H+ (R00604, EC 1.2.1.46). Catalysed by glutathione-independent formaldehyde dehydrogenase: Hsw_2045.
* Molybdoenzyme molybdenum cofactor <=> Guanylyl molybdenum cofactor. Molybdoenzyme molybdenum cofactor + GTP <=> Guanylyl molybdenum cofactor + Diphosphate (R11581, EC 2.7.7.77). Catalysed by molybdenum cofactor guanylyltransferase: Hsw_4051.
* Molybdoenzyme molybdenum cofactor <=> Cytidylyl molybdenum cofactor. Molybdoenzyme molybdenum cofactor + CTP <=> Cytidylyl molybdenum cofactor + Diphosphate (R11582, EC 2.7.7.76). Catalysed by molybdenum cofactor cytidylyltransferase: Hsw_1470.
* Propanoate <=> Propanoyl-CoA. ATP + Propanoate + CoA <=> AMP + Diphosphate + Propanoyl-CoA (R00925, EC 6.2.1.1, 6.2.1.17). Catalysed by acetyl-CoA synthetase: Hsw_1952; propionyl-CoA synthetase: Hsw_1951.
* Propanoate <=> Propanoyl phosphate. ATP + Propanoate <=> ADP + Propanoyl phosphate (R01353, EC 2.7.2.1). Catalysed by acetate kinase: Hsw_1076.
* D-Tagatose 6-phosphate <=> D-Tagatose 1,6-bisphosphate. D-Tagatose 6-phosphate + ATP <=> D-Tagatose 1,6-bisphosphate + ADP (R03236, EC 2.7.1.11). Catalysed by 6-phosphofructokinase 1: Hsw_1675; 6-phosphofructokinase 2: Hsw_0578.
* D-Tagatose 6-phosphate <=> D-Tagatose 1,6-bisphosphate. CTP + D-Tagatose 6-phosphate <=> CDP + D-Tagatose 1,6-bisphosphate (R03237, EC 2.7.1.11). Catalysed by 6-phosphofructokinase 1: Hsw_1675; 6-phosphofructokinase 2: Hsw_0578.
* D-Tagatose 6-phosphate <=> D-Tagatose 1,6-bisphosphate. UTP + D-Tagatose 6-phosphate <=> UDP + D-Tagatose 1,6-bisphosphate (R03238, EC 2.7.1.11). Catalysed by 6-phosphofructokinase 1: Hsw_1675; 6-phosphofructokinase 2: Hsw_0578.
* D-Tagatose 6-phosphate <=> D-Tagatose 1,6-bisphosphate. ITP + D-Tagatose 6-phosphate <=> IDP + D-Tagatose 1,6-bisphosphate (R03239, EC 2.7.1.11). Catalysed by 6-phosphofructokinase 1: Hsw_1675; 6-phosphofructokinase 2: Hsw_0578.
* myo-Inositol 4-phosphate <=> myo-Inositol. myo-Inositol 4-phosphate + H2O <=> myo-Inositol + Orthophosphate (R01186, EC 3.1.3.25). Catalysed by myo-inositol-1(or 4)-monophosphatase: Hsw_4174.
* 4-Aminobutyraldehyde <=> 4-Aminobutanoate. 4-Aminobutyraldehyde + NADP+ + H2O <=> 4-Aminobutanoate + NADPH + H+ (R01986, EC 1.2.1.3). Catalysed by aldehyde dehydrogenase (NAD+): Hsw_3846.
* 4-Aminobutyraldehyde <=> 4-Aminobutanoate. 4-Aminobutyraldehyde + NAD+ + H2O <=> 4-Aminobutanoate + NADH + H+ (R02549, EC 1.2.1.3). Catalysed by aldehyde dehydrogenase (NAD+): Hsw_3846.
* Putrescine <=> N-Acetylputrescine. Acetyl-CoA + Putrescine <=> CoA + N-Acetylputrescine (R01154, EC 2.3.1.57). Catalysed by diamine N-acetyltransferase: Hsw_3553.
* 5-Hydroxy-N-formylkynurenine <=> 5-Hydroxykynurenine. 5-Hydroxy-N-formylkynurenine + H2O <=> 5-Hydroxykynurenine + Formate (R04911, EC 3.5.1.9). Catalysed by arylformamidase: Hsw_1306.
* 3,4-Dihydroxymandelaldehyde <=> 3,4-Dihydroxyphenylethyleneglycol. 3,4-Dihydroxyphenylethyleneglycol + NAD+ <=> 3,4-Dihydroxymandelaldehyde + NADH + H+ (R04880, EC 1.1.1.1). Catalysed by alcohol dehydrogenase, propanol-preferring: Hsw_PA0023.
* Creatinine <=> N-Methylhydantoin. Creatinine + H2O <=> N-Methylhydantoin + Ammonia (R02922, EC 3.5.4.21). Catalysed by cytosine/creatinine deaminase: Hsw_2500.
* L-Glutamate 5-semialdehyde <=> L-Glutamate. L-Glutamate 5-semialdehyde + NAD+ + H2O <=> L-Glutamate + NADH + H+ (R00245, EC 1.2.1.88). Catalysed by 1-pyrroline-5-carboxylate dehydrogenase: Hsw_0545.
* 3'-Phosphoadenylyl sulfate <=> Adenylyl sulfate. 3'-Phosphoadenylyl sulfate + H2O <=> Adenylyl sulfate + Orthophosphate (R00508, EC 3.1.3.7). Catalysed by bifunctional oligoribonuclease and PAP phosphatase NrnA: Hsw_0510.
* D-Galactose <=> D-Tagatose (R13545, EC 5.3.1.4). Catalysed by L-arabinose isomerase: Hsw_2681.
* UDP-L-arabinose <=> UDP-L-arabinofuranose (R09009, EC 5.4.99.9). Catalysed by UDP-galactopyranose mutase: Hsw_3551.
* Arabinan <=> L-Arabinose. Arabinan + H2O <=> Arabinan + L-Arabinose (R01762, EC 3.2.1.55). Catalysed by alpha-L-arabinofuranosidase: Hsw_2671, Hsw_2717.
* Lactose <=> alpha-D-Glucose + D-Galactose. Lactose + H2O <=> alpha-D-Glucose + D-Galactose (R01678, EC 3.2.1.23). Catalysed by beta-galactosidase: Hsw_2716.
* Raffinose <=> Sucrose. Raffinose + H2O <=> D-Galactose + Sucrose (R01103, EC 3.2.1.22). Catalysed by alpha-galactosidase: Hsw_2678.
* Melibiose <=> D-Glucose. Melibiose + H2O <=> D-Galactose + D-Glucose (R01101, EC 3.2.1.22). Catalysed by alpha-galactosidase: Hsw_2678.
* D-Gal alpha 1->6D-Gal alpha 1->6D-Glucose <=> D-Galactose. D-Gal alpha 1->6D-Gal alpha 1->6D-Glucose + H2O <=> D-Galactose + Melibiose (R05549, EC 3.2.1.22). Catalysed by alpha-galactosidase: Hsw_2678.
* Raffinose <=> Stachyose. Stachyose + H2O <=> Raffinose + D-Galactose (R03634, EC 3.2.1.22). Catalysed by alpha-galactosidase: Hsw_2678.
* sn-Glycerol 3-phosphate <=> Glycerone phosphate. sn-Glycerol 3-phosphate + NAD+ <=> Glycerone phosphate + NADH + H+ (R00842, EC 1.1.1.94). Catalysed by glycerol-3-phosphate dehydrogenase (NAD(P)+): Hsw_2269.
* sn-Glycerol 3-phosphate <=> Glycerone phosphate. sn-Glycerol 3-phosphate + NADP+ <=> Glycerone phosphate + NADPH + H+ (R00844, EC 1.1.1.94). Catalysed by glycerol-3-phosphate dehydrogenase (NAD(P)+): Hsw_2269.
* sn-Glycerol 3-phosphate <=> Glycerol. ATP + Glycerol <=> ADP + sn-Glycerol 3-phosphate (R00847, EC 2.7.1.30). Catalysed by glycerol kinase: Hsw_4084.
* sn-Glycerol 3-phosphate <=> Glycerone phosphate. sn-Glycerol 3-phosphate + FAD <=> Glycerone phosphate + FADH2 (R00848, EC 1.1.5.3). Catalysed by glycerol-3-phosphate dehydrogenase: Hsw_4083.
* sn-Glycerol 3-phosphate <=> 1-Acyl-sn-glycerol 3-phosphate. Acyl phosphate + sn-Glycerol 3-phosphate <=> 1-Acyl-sn-glycerol 3-phosphate + Orthophosphate (R12241, EC 2.3.1.275). Catalysed by acyl phosphate:glycerol-3-phosphate acyltransferase: Hsw_0422.
* 1,2-Diacyl-sn-glycerol <=> Phosphatidate. ATP + 1,2-Diacyl-sn-glycerol <=> ADP + Phosphatidate (R02240, EC 2.7.1.107). Catalysed by diacylglycerol kinase (ATP): Hsw_4139.
* N-Acetyl-D-glucosamine 6-phosphate <=> D-Glucosamine 6-phosphate. N-Acetyl-D-glucosamine 6-phosphate + H2O <=> D-Glucosamine 6-phosphate + Acetate (R02059, EC 3.5.1.25). Catalysed by N-acetylglucosamine-6-phosphate deacetylase: Hsw_0710.
